One subsystem of SRR9221975.asm1 (Gibbons-Lab/2021_microbiome_course_data), a genome-scale metabolic model of an organism or community that the file does not name: 21 reactions and 1 gene.
The model file names no subsystems; reactions are grouped by the subsystem or pathway that their identifiers have in BiGG, VMH, KEGG or MetaCyc, so a group may be only a fragment of its pathway.

1. 3 Hydroxyacyl ACPCoA Transacylase
   (R)-3-Hydroxyoctanoyl-[acyl-carrier protein] + CoA ⇌ Acyl carrier protein + (R)-Hydroxyoctanoyl-CoA  (cytosol)

2. 3R  3 Hydroxyacyl CoANADP oxidoreductase, EC 1.1.1.36
   3-Oxooctanoyl-CoA + H+ + NADPH ⇌ (R)-Hydroxyoctanoyl-CoA + NADP+  (cytosol)
   Genes: k79_156_29

3. 3R  3 Hydroxyacyl CoANADP oxidoreductase, EC 1.1.1.36
   3-Oxodecanoyl-CoA + H+ + NADPH ⇌ (R)-Hydroxydecanoyl-CoA + NADP+  (cytosol)
   Genes: k79_156_29

4. R  Hydroxyacyl CoANADP oxidoreductase
   3-Oxododecanoyl-CoA + H+ + NADPH ⇌ (R)-3-Hydroxydodecanoyl-CoA + NADP+  (cytosol)
   Genes: k79_156_29

5. R  Hydroxyacyl CoANADP oxidoreductase
   3 oxo 5Z dodedecenyl CoA + H+ + NADPH ⇌ (R)-Hydroxydodecanoyl-5-en-CoA + NADP+  (cytosol)
   Genes: k79_156_29

6. R  Hydroxyacyl CoANADP oxidoreductase
   3 oxo 6Z dodedecenyl CoA + H+ + NADPH ⇌ 3 hydroxy 6Z dodedecenyl CoA + NADP+  (cytosol)
   Genes: k79_156_29

7. 3R  3 Hydroxyacyl CoANADP oxidoreductase, EC 1.1.1.36
   3-Oxotetradecanoyl-CoA + H+ + NADPH ⇌ (R)-3-hydroxytetradecanoyl-coa + NADP+  (cytosol)
   Genes: k79_156_29

8. R  Hydroxyacyl CoANADP oxidoreductase
   3 oxo 5Z tetradecenyl CoA + H+ + NADPH ⇌ 3 hydroxy 5Z tetradecenyl CoA + NADP+  (cytosol)
   Genes: k79_156_29

9. R  Hydroxyacyl CoANADP oxidoreductase
   3 oxo 7Z tetradecenyl CoA + H+ + NADPH ⇌ (R)-3-hydroxy-cis-myristol-7-eoyl-CoA + NADP+  (cytosol)
   Genes: k79_156_29

10. R  Hydroxyacyl CoANADP oxidoreductase
   3 oxo 5Z 8Z tetradec dienyl CoA + H+ + NADPH ⇌ 3 hydroxy 5Z 8Z tetradecedienyl CoA + NADP+  (cytosol)
   Genes: k79_156_29

11. 3R  3 Hydroxyacyl CoANADP oxidoreductase, EC 1.1.1.36
   3-Oxohexanoyl-CoA + H+ + NADPH ⇌ (R)-Hydroxyhexanoyl-CoA + NADP+  (cytosol)
   Genes: k79_156_29

12. 3R  3 Hydroxyacyl CoANADP oxidoreductase
   3 oxoheptanoyl CoA + H+ + NADPH ⇌ 3 Hydroxyheptanoyl CoA + NADP+  (cytosol)
   Genes: k79_156_29

13. 3R  3 Hydroxyacyl CoANADP oxidoreductase
   3 Oxononanoyl CoA + H+ + NADPH ⇌ 3 Hydroxynonanoyl CoA + NADP+  (cytosol)
   Genes: k79_156_29

14. R  Hydroxyacyl CoANADP oxidoreductase
   3 Oxophenyldecanoyl CoA + H+ + NADPH ⇌ 3 Hydroxyphenyldecanoyl CoA + NADP+  (cytosol)
   Genes: k79_156_29

15. R  Hydroxyacyl CoANADP oxidoreductase
   3 Oxophenylbutanoyl CoA + H+ + NADPH ⇌ 3 Hydroxyphenylbutanoyl CoA + NADP+  (cytosol)
   Genes: k79_156_29

16. R  Hydroxyacyl CoANADP oxidoreductase
   3 Oxophenylpentanoyl CoA + H+ + NADPH ⇌ 3 Hydroxyphenylpentanoyl CoA + NADP+  (cytosol)
   Genes: k79_156_29

17. R  Hydroxyacyl CoANADP oxidoreductase
   3 Oxophenylhexanoyl CoA + H+ + NADPH ⇌ 3 Hydroxyphenylhexanoyl CoA + NADP+  (cytosol)
   Genes: k79_156_29

18. R  Hydroxyacyl CoANADP oxidoreductase
   3 Oxophenylheptanoyl CoA + H+ + NADPH ⇌ 3 Hydroxyphenylheptanoyl CoA + NADP+  (cytosol)
   Genes: k79_156_29

19. R  Hydroxyacyl CoANADP oxidoreductase
   3 Oxophenyloctanoyl CoA + H+ + NADPH ⇌ 3 Hydroxyphenyloctanoyl CoA + NADP+  (cytosol)
   Genes: k79_156_29

20. R  Hydroxyacyl CoANADP oxidoreductase
   3 Oxophenylnonanoyl CoA + H+ + NADPH ⇌ 3 Hydroxyphenylnonanoyl CoA + NADP+  (cytosol)
   Genes: k79_156_29

21. R  Hydroxyacyl CoANADP oxidoreductase
   3 Oxo 6 acetylthiohexanoyl CoA + H+ + NADPH ⇌ 3 Hydroxy 6 acetylthiohexanoyl CoA + NADP+  (cytosol)
   Genes: k79_156_29

Subsystem: PHAs Metabolism